Glutathione metabolism in Salmonella enterica subsp enterica serovar Gallinarum str 9
Subsystem of AGORA2 Salmonella enterica subsp enterica serovar Gallinarum str 9, a genome-scale metabolic model of Salmonella enterica subsp enterica serovar Gallinarum str 9, version 2.01. It holds 8 reactions and 12 genes.

1. (5-Glutamyl)-peptide:amino-acid 5-glutamyltransferase (5GLUP5T1), EC 2.3.2.2
   L-3-Cyanoalanine + L-glutamate + proton <=> gamma-Glutamyl-beta-cyanoalanine + Water  (cytosol)
   Genes: SG9_RS25230

2. (5-Glutamyl)-peptide:amino-acid 5-glutamyltransferase (5GLUP5T2), EC 2.3.2.2
   L-3-Cyanoalanine + L-glutamate + 2 proton => gamma-Glutamyl-3-aminopropiononitrile + Carbon dioxide + Water  (cytosol)
   Genes: SG9_RS25230

3. Alanyl Aminopeptidase (Cys-Gly) (AMPTASECG), EC 3.4.11.1, 3.4.11.2, 3.4.11.23, 3.4.13.-, 3.4.13.18
   L-cysteinylglycine + Water => L-cysteine + Glycine  (cytosol)
   Genes: SG9_RS08495 or SG9_RS27150 or SG9_RS11835 or SG9_RS08940 or SG9_RS11270 or SG9_RS19005 or (SG9_RS27310 or SG9_RS11270)

4. Gamma-Glutamylcysteine Synthetase (GLUCYS), EC 6.3.2.2
   ATP + L-cysteine + L-glutamate => ADP + gamma-L-Glutamyl-L-cysteine + proton + hydrogenphosphate  (cytosol)
   Genes: SG9_RS19685

5. Glutathione Synthetase (GTHS), EC 6.3.2.3
   ATP + gamma-L-Glutamyl-L-cysteine + Glycine => ADP + Reduced glutathione + proton + hydrogenphosphate  (cytosol)
   Genes: SG9_RS20975

6. Glutathione Peroxidase (GTHP), EC 1.11.1.9
   2 Reduced glutathione + Hydrogen peroxide => Oxidized glutathione + 2 Water  (cytosol)
   Genes: SG9_RS15460

7. glutathione disulfide reductase (GTHRD), EC 1.8.1.7
   2 Reduced glutathione + Nicotinamide adenine dinucleotide phosphate <=> Oxidized glutathione + proton + Nicotinamide adenine dinucleotide phosphate - reduced  (cytosol)
   Genes: SG9_RS25005

8. Gamma-glutamyltransferase (GGTA), EC 2.3.2.2
   L-cysteinylglycine + L-glutamate => Reduced glutathione + Water  (cytosol)
   Genes: SG9_RS25230

Genes: SG9_RS25230, SG9_RS08495, SG9_RS27150, SG9_RS11835, SG9_RS08940, SG9_RS11270, SG9_RS19005, SG9_RS27310, SG9_RS19685, SG9_RS15460, SG9_RS25005, SG9_RS20975